superoxide radicals degradation in an organism or community that the file does not name
Subsystem of Gallimonas_sp944367465_corn_gapFilled_adapted (ParkinsonLab/Chicken_microbiome), a genome-scale metabolic model of an organism or community that the file does not name. It holds 3 reactions and 1 gene.

1. hydrogen-peroxide:hydrogen-peroxide oxidoreductase (rxn00006_c0), EC 1.11.1.6, 1.11.1.21
   2 H2O2 → 2 H2O + O2  (cytosol)
   Genes: k141_280_2032_314

2. methanol:hydrogen-peroxide oxidoreductase (rxn00427_c0), EC 1.11.1.6, 1.11.1.21
   H2O2 + Methanol → 2 H2O + Formaldehyde  (cytosol)
   Genes: k141_280_2032_314

3. Hydorogen-peroxide:hydrogen-peroxide oxidoreductase (rxn11962_c0), EC 1.11.1.6, 1.11.1.21
   4 O2 + 2 3-Hydroxyanthranilate → 2 H2O2 + 2 H+ + 2 O2- + Cinnavalininate  (cytosol)
   Genes: k141_280_2032_314